One subsystem of SRR9220024.asm1 (Gibbons-Lab/2021_microbiome_course_data), a genome-scale metabolic model of an organism or community that the file does not name: 193 reactions and 175 genes (part 2 of 2).
The model file names no subsystems; reactions are grouped by the subsystem or pathway that their identifiers have in BiGG, VMH, KEGG or MetaCyc, so a group may be only a fragment of its pathway.

- ATP [cytosol] + H2O [cytosol] + Laminaribiose [extracellular space] => ADP [cytosol] + H+ [cytosol] + Laminaribiose [cytosol] + Phosphate [cytosol]. Laminoribiose transport via ABC-transporter, encoded by k141_6_67. MetaNetX MNXR101099.
- ATP [cytosol] + H2O [cytosol] + Lysine-glutamine-glycine tripeptide [extracellular space] => ADP [cytosol] + H+ [cytosol] + Lysine-glutamine-glycine tripeptide [cytosol] + Phosphate [cytosol]. Tripeptide transport, encoded by k141_50_5.
- ATP [cytosol] + H2O [cytosol] + Maltoheptaose [extracellular space] => ADP [cytosol] + H+ [cytosol] + Maltoheptaose [cytosol] + Phosphate [cytosol]. MALTHPabc, encoded by k141_28_46. MetaNetX MNXR101352.
- ATP [cytosol] + H2O [cytosol] + Maltohexaose [extracellular space] => ADP [cytosol] + H+ [cytosol] + Maltohexaose [cytosol] + Phosphate [cytosol]. Maltohexaose transport via ABC system, encoded by k141_12_177 and k141_12_178 and k141_12_179 and k141_28_46. MetaNetX MNXR101353.
- ATP [cytosol] + H2O [cytosol] + Maltotriose [extracellular space] => ADP [cytosol] + H+ [cytosol] + Maltotriose [cytosol] + Phosphate [cytosol]. Maltotriose transport via ABC system (EC 3.6.3), encoded by k141_12_179 or (k141_12_177 and k141_12_178 and k141_12_179 and k141_28_46). MetaNetX MNXR101358.
- ATP [cytosol] + H2O [cytosol] + Maltose [extracellular space] => ADP [cytosol] + H+ [cytosol] + Maltose [cytosol] + Phosphate [cytosol]. Maltose transport via ABC system (EC 3.6.3.19), encoded by k141_12_179 or k141_28_46 or k141_69_15 or (k141_12_177 and k141_36_28) or (k141_12_178 and k141_69_15) or (k141_12_177 and k141_12_178 and k141_12_179) or (k141_15_264 and k141_28_46 and k141_69_16). Rhea 22132, 22133; MetaNetX MNXR101362.
- Maltose [extracellular space] + Phosphoenolpyruvate [cytosol] => Maltose 6'-phosphate [cytosol] + Pyruvate [cytosol]. Maltose transport via PEP:Pyr PTS, encoded by (k141_20_18 and k141_20_19) or (k141_20_18 and k141_20_19 and k141_6_123). MetaNetX MNXR101363.
- 2 H+ [extracellular space] + L-Lactate [cytosol] + L-Malate [extracellular space] + Sodium [cytosol] => 2 H+ [cytosol] + L-Lactate [extracellular space] + L-Malate [cytosol] + Sodium [extracellular space]. Malate HNa lactate antiporter, encoded by k141_15_281. MetaNetX MNXR101369.
- H+ [extracellular space] + L-Malate [extracellular space] => H+ [cytosol] + L-Malate [cytosol]. L malate reversible transport via proton symport, encoded by k141_42_115. MetaNetX MNXR101372.
- L-Malate [extracellular space] + Sodium [extracellular space] => L-Malate [cytosol] + Sodium [cytosol]. Namalate symporter, encoded by k141_42_115. MetaNetX MNXR101368.
- L-Malate [extracellular space] + Sodium [extracellular space] => L-Malate [periplasm] + Sodium [periplasm]. Na+/malate symporter, no gene assigned. MetaNetX MNXR101368.
- D-Mannose [extracellular space] + Phosphoenolpyruvate [cytosol] => D-Mannose 6-phosphate [cytosol] + Pyruvate [cytosol]. D-mannose transport via PEP:Pyr PTS, encoded by k141_15_22 or k141_20_135 or (k141_42_154 and k141_6_121) or (k141_15_22 and k141_20_18 and k141_20_19) or (k141_15_225 and k141_28_33 and k141_28_34) or (k141_20_133 and k141_20_135 and k141_28_34) or (k141_20_133 and k141_20_18 and k141_20_19) or (k141_20_134 and k141_20_18 and k141_20_19) or (k141_20_135 and k141_20_18 and k141_20_19) or (k141_20_136 and k141_28_33 and k141_28_34) or (k141_28_33 and k141_28_34 and k141_28_35) or (k141_20_18 and k141_20_19 and k141_53_36 and k141_6_123). MetaNetX MNXR101401.
- ATP [cytosol] + H2O [cytosol] + L-Methionine Sulfoxide [extracellular space] => ADP [cytosol] + H+ [cytosol] + L-Methionine Sulfoxide [cytosol] + Phosphate [cytosol]. L-Methionine S-oxide transport via ABC system, encoded by (k141_15_204 and k141_15_205) or (k141_15_204 and k141_15_279).
- ATP [cytosol] + H2O [cytosol] + L-methionine-R-sulfoxide [extracellular space] => ADP [cytosol] + H+ [cytosol] + L-methionine-R-sulfoxide [cytosol] + Phosphate [cytosol]. L-Methionine R-oxide transport via ABC system, encoded by (k141_15_204 and k141_15_205) or (k141_15_204 and k141_15_279).
- ATP [cytosol] + H2O [cytosol] + L methionine R oxide [extracellular space] => ADP [cytosol] + H+ [cytosol] + L methionine R oxide [cytosol] + Phosphate [cytosol]. L methionine R oxide transport via ABC system, encoded by (k141_18_32 and k141_6_17) or (k141_15_203 and k141_15_204 and k141_15_205). MetaNetX MNXR101487.
- ATP [cytosol] + H2O [cytosol] + L Methionine S oxide [extracellular space] => ADP [cytosol] + H+ [cytosol] + L Methionine S oxide [cytosol] + Phosphate [cytosol]. L methionine S oxide transport via ABC system, encoded by (k141_18_32 and k141_6_17) or (k141_15_203 and k141_15_204 and k141_15_205). MetaNetX MNXR101482.
- ATP [cytosol] + H2O [cytosol] + L-Methionine [extracellular space] => ADP [cytosol] + H+ [cytosol] + L-Methionine [cytosol] + Phosphate [cytosol]. L-methionine transport via ABC system, encoded by k141_12_156 or k141_18_32 or k141_23_2 or k141_55_28 or k141_55_29 or k141_6_17 or (k141_12_102 and k141_12_156) or (k141_12_156 and k141_15_205) or (k141_12_156 and k141_15_279) or (k141_15_277 and k141_15_278) or (k141_18_32 and k141_6_17) or (k141_12_156 and k141_15_205 and k141_15_277) or (k141_12_156 and k141_15_277 and k141_15_279) or (k141_15_203 and k141_15_204 and k141_15_205) or (k141_15_204 and k141_15_205 and k141_15_277) or (k141_15_204 and k141_15_277 and k141_15_279) or (k141_15_277 and k141_15_278 and k141_15_279). Rhea 29779, 29780; MetaNetX MNXR101489.
- D-Mannitol 1-phosphate [extracellular space] <=> D-Mannitol 1-phosphate [cytosol]. D-Mannitol 1-phosphate transport (transport mechanism unknown - evidence from biolog data), no gene assigned.
- D-Mannitol [extracellular space] + Phosphoenolpyruvate [cytosol] => D-Mannitol 1-phosphate [cytosol] + Pyruvate [cytosol]. Mannitol transport via PEP:Pyr PTS, encoded by (k141_20_18 and k141_20_19) or (k141_20_18 and k141_20_19 and k141_6_122). MetaNetX MNXR101677.
- ATP [cytosol] + H2O [cytosol] + Molybdate [extracellular space] => ADP [cytosol] + H+ [cytosol] + Molybdate [cytosol] + Phosphate [cytosol]. Molybdate transport via ABC system (EC 3.6.3.29), encoded by k141_15_236 or k141_8_117. Rhea 22020, 22021; MetaNetX MNXR101689.
- Potassium [periplasm] + Sodium [periplasm] => Potassium [cytosol] + Sodium [cytosol]. Potassium/sodium symport system (periplasm), encoded by k141_42_82.
- Potassium [extracellular space] <=> Potassium [cytosol]. Potassium transport via uniport (facilitated diffusion), encoded by k141_20_49. Rhea 29463, 29464; MetaNetX MNXR100950.
- Potassium [cytosol] + Ammonium [extracellular space] => Potassium [extracellular space] + Ammonium [cytosol]. Ammonium transport out via K+ antiport, encoded by k141_15_286. MetaNetX MNXR101952.
- ATP [cytosol] + H2O [cytosol] + Potassium [extracellular space] => ADP [cytosol] + H+ [cytosol] + Potassium [cytosol] + Phosphate [cytosol]. Potassium ABC transporter (EC 3.6.3.10, 3.6.3.12), encoded by k141_7_39 or k141_7_40 or k141_7_41 or (k141_7_39 and k141_7_40 and k141_7_41). Rhea 16777, 16778; MetaNetX MNXR100657.
- 2 H+ [extracellular space] + Sodium [cytosol] => 2 H+ [cytosol] + Sodium [extracellular space]. Sodium proton antiporter (H:NA is 2), encoded by (k141_12_201 and k141_15_281) or (k141_12_201 and k141_32_52). Rhea 29251, 29252; MetaNetX MNXR101915.
- H+ [periplasm] + Ammonium [periplasm] => H+ [cytosol] + Ammonium [cytosol]. Ammonia ireversible transport (periplasm), encoded by k141_15_286. MetaNetX MNXR101953.
- ATP [cytosol] + H2O [cytosol] + Nickel [extracellular space] => ADP [cytosol] + H+ [cytosol] + Nickel [cytosol] + Phosphate [cytosol]. Nickel transport via ABC system (EC 3.6.3.24), encoded by k141_15_277 or k141_6_69. Rhea 15557, 15558; MetaNetX MNXR101959.
- H+ [extracellular space] + Nitrite [extracellular space] => H+ [cytosol] + Nitrite [cytosol]. Nitrite transport in via proton symport, reversible, encoded by k141_15_248. MetaNetX MNXR101984.
- Oxalate [extracellular space] <=> Oxalate [cytosol]. OXAt_1, no gene assigned.
- H+ [extracellular space] + L-Phenylalanine [extracellular space] => H+ [cytosol] + L-Phenylalanine [cytosol]. L phenylalanine reversible transport via proton symport, encoded by k141_6_18. Rhea 28923, 28924; MetaNetX MNXR102635.
- ATP [cytosol] + H2O [cytosol] + Phosphate [extracellular space] => ADP [cytosol] + H+ [cytosol] + 2 Phosphate [cytosol]. Phosphate transport via ABC system (EC 3.6.3.27), encoded by k141_42_15 or k141_42_17 or k141_42_18 or k141_42_19 or (k141_42_15 and k141_42_17) or (k141_42_15 and k141_42_17 and k141_42_18) or (k141_42_15 and k141_42_17 and k141_42_18 and k141_42_19) or (k141_42_15 and k141_42_17 and k141_42_18 and k141_7_131) or (k141_42_15 and k141_42_16 and k141_42_17 and k141_42_18 and k141_7_131). Rhea 24440, 24441; MetaNetX MNXR102870.
- Propanoyl phosphate [extracellular space] <=> Propanoyl phosphate [cytosol]. Propanoyl phosphate transport (transport mechanism unknown - evidence from biolog data), no gene assigned.
- ATP [cytosol] + H2O [cytosol] + Diphosphate [extracellular space] => ADP [cytosol] + H+ [cytosol] + Phosphate [cytosol] + Diphosphate [cytosol]. Diphosphate transport in via ABC system, encoded by k141_42_15 and k141_42_16 and k141_42_17 and k141_42_18 and k141_7_131. MetaNetX MNXR103111.
- ATP [cytosol] + H2O [cytosol] + Proline-histidine-glutamine tripeptide [extracellular space] => ADP [cytosol] + H+ [cytosol] + Phosphate [cytosol] + Proline-histidine-glutamine tripeptide [cytosol]. Tripeptide Opp3 transport, encoded by k141_28_65 and k141_28_66 and k141_28_67 and k141_28_68 and k141_28_70.
- ATP [cytosol] + H2O [cytosol] + L-Proline [extracellular space] => ADP [cytosol] + H+ [cytosol] + Phosphate [cytosol] + L-Proline [cytosol]. L-proline transport via ABC system, encoded by k141_18_32 or k141_23_2 or k141_55_28 or k141_55_29 or k141_6_17 or (k141_15_121 and k141_15_122) or (k141_53_156 and k141_53_157). Rhea 29815, 29816; MetaNetX MNXR103210.
- ATP [cytosol] + H2O [cytosol] + Putrescine [extracellular space] => ADP [cytosol] + H+ [cytosol] + Phosphate [cytosol] + Putrescine [cytosol]. Putrescine transport via ABC system (EC 3.6.3.31), encoded by k141_15_262 or k141_15_333 or (k141_15_333 and k141_15_335) or (k141_15_333 and k141_15_336 and k141_36_29) or (k141_15_333 and k141_15_334 and k141_15_335 and k141_15_336). Rhea 29995, 29996; MetaNetX MNXR103338.
- Agmatine [periplasm] + Putrescine [cytosol] <=> Agmatine [cytosol] + Putrescine [periplasm]. Agmatine/putrescine antiporter (periplasm), encoded by k141_69_32 or k141_6_18. MetaNetX MNXR95553.
- H+ [extracellular space] + Raffinose [extracellular space] => H+ [cytosol] + Raffinose [cytosol]. Raffinose transport in via proton symport, no gene assigned. MetaNetX MNXR103416.
- H+ [extracellular space] + Riboflavin C17H20N4O6 [extracellular space] => H+ [cytosol] + Riboflavin C17H20N4O6 [cytosol]. Riboflavin transport in via proton symport, encoded by k141_53_74 or (k141_53_74 and k141_6_85 and k141_6_86 and k141_6_87). MetaNetX MNXR104030.
- ATP [cytosol] + H2O [cytosol] + L-Rhamnose [extracellular space] => ADP [cytosol] + H+ [cytosol] + Phosphate [cytosol] + L-Rhamnose [cytosol]. L-rhamnose transport (ATP-dependent), encoded by k141_28_65 and k141_28_67 and k141_6_71. MetaNetX MNXR104040.
- Phosphoenolpyruvate [cytosol] + Salicin [extracellular space] => Pyruvate [cytosol] + Salicin 6-phosphate [cytosol]. Salicin transport via PEP:Pyr PTS, encoded by (k141_15_295 and k141_20_18) or (k141_20_18 and k141_20_19) or (k141_15_246 and k141_20_18 and k141_20_19). MetaNetX MNXR104266.
- Salicylate [extracellular space] <=> Salicylate [cytosol]. SALCt, no gene assigned.
- ATP [cytosol] + H2O [cytosol] + Serine-glutamine-glycine tripeptide [extracellular space] => ADP [cytosol] + H+ [cytosol] + Phosphate [cytosol] + Serine-glutamine-glycine tripeptide [cytosol]. Tripeptide transport, encoded by k141_50_5 or (k141_28_65 and k141_28_66 and k141_28_67 and k141_28_68 and k141_28_70).
- ATP [cytosol] + H2O [cytosol] + L-Serine [periplasm] => ADP [cytosol] + H+ [cytosol] + Phosphate [cytosol] + L-Serine [cytosol]. L-serine transport via ABC system (periplasm), encoded by k141_42_94 and k141_64_16. MetaNetX MNXR104351.
- H+ [extracellular space] + L-Serine [extracellular space] => H+ [cytosol] + L-Serine [cytosol]. L serine reversible transport via proton symport, encoded by k141_69_32 or k141_6_18. Rhea 28887, 28888; MetaNetX MNXR104352.
- ATP [cytosol] + H2O [cytosol] + Iron bound extracellular staphyloferrin B [extracellular space] => ADP [cytosol] + Fe2+ [cytosol] + H+ [cytosol] + Phosphate [cytosol] + Staphyloferrin B [cytosol]. Siderophore Mediated Iron Acquisition: Staphyloferrin A transport via ABC, encoded by k141_29_88 and k141_29_89 and k141_29_90.
- Staphyloferrin B [cytosol] => Staphyloferrin B [extracellular space]. STFRNBt, encoded by k141_55_23.
- ATP [cytosol] + H2O [cytosol] + Iron bound extracellular staphyloferrin A [extracellular space] => ADP [cytosol] + Fe2+ [cytosol] + H+ [cytosol] + Phosphate [cytosol] + Staphyloferrin A [cytosol]. Siderophore Mediated Iron Acquisition: Staphyloferrin B transport via ABC, encoded by k141_29_88 and k141_29_89 and k141_29_90 and k141_6_53.
- ATP [cytosol] + H2O [cytosol] + Staphyloferrin A [cytosol] => ADP [cytosol] + H+ [cytosol] + Phosphate [cytosol] + Staphyloferrin A [extracellular space]. Siderophore Mediated Iron Acquisition: Staphyloferrin A export, encoded by k141_29_88 and k141_29_89 and k141_29_90.
- H+ [extracellular space] + Sulfate [extracellular space] => H+ [cytosol] + Sulfate [cytosol]. Sulfate transport in via proton symport, encoded by k141_20_143. Rhea 28574, 28575; MetaNetX MNXR104466.
- ATP [cytosol] + H2O [cytosol] + Spermidine [extracellular space] => ADP [cytosol] + H+ [cytosol] + Phosphate [cytosol] + Spermidine [cytosol]. Spermidine transport via ABC system (EC 3.6.3.31), encoded by k141_15_333 or k141_15_335 or (k141_15_333 and k141_15_335) or (k141_15_333 and k141_15_336 and k141_36_29) or (k141_15_333 and k141_15_334 and k141_15_335 and k141_15_336). Rhea 29999, 30000; MetaNetX MNXR104494.
- ATP [cytosol] + H2O [cytosol] + Sucrose [periplasm] => ADP [cytosol] + H+ [cytosol] + Phosphate [cytosol] + Sucrose [cytosol]. Sucrose ABC transporter (periplasm), encoded by k141_28_46 and k141_69_15. MetaNetX MNXR104639.
- Phosphoenolpyruvate [cytosol] + Sucrose [extracellular space] => Pyruvate [cytosol] + Sucrose 6-phosphate [cytosol]. Sucrose transport via PEP:Pyr PTS, encoded by k141_6_28 or (k141_20_18 and k141_20_19) or (k141_15_295 and k141_20_18 and k141_20_19) or (k141_20_18 and k141_20_19 and k141_53_85). MetaNetX MNXR104643.
- ATP [cytosol] + H2O [cytosol] + Sulfate [extracellular space] => ADP [cytosol] + H+ [cytosol] + Phosphate [cytosol] + Sulfate [cytosol]. Sulfate transport via ABC system (EC 3.6.3.25), encoded by k141_15_262 or k141_6_86 or k141_8_117 or (k141_20_162 and k141_42_18 and k141_69_15). Rhea 10192, 10193; MetaNetX MNXR104655.
- Sulfur [extracellular space] <=> Sulfur [cytosol]. Sulfur diffusion, spontaneous (no gene). MetaNetX MNXR138845.
- ATP [cytosol] + H2O [cytosol] + Taurine [extracellular space] => ADP [cytosol] + H+ [cytosol] + Phosphate [cytosol] + Taurine [cytosol]. Taurine transport via ABC system (EC 3.6.3.36), encoded by k141_12_110 or k141_15_345. Rhea 14613, 14614; MetaNetX MNXR104732.
- H+ [extracellular space] + Thymidine [extracellular space] => H+ [cytosol] + Thymidine [cytosol]. Thymidine transport in via proton symport, encoded by k141_12_148. Rhea 29955, 29956; MetaNetX MNXR104818.
- H+ [extracellular space] + L-Threonine [extracellular space] => H+ [cytosol] + L-Threonine [cytosol]. L threonine reversible transport via proton symport, encoded by k141_6_18. Rhea 28883, 28884; MetaNetX MNXR104850.
- ATP [cytosol] + H2O [cytosol] + Trehalose [extracellular space] => ADP [cytosol] + H+ [cytosol] + Phosphate [cytosol] + Trehalose [cytosol]. Trehalose  transport via ABC system, encoded by k141_12_179 or k141_28_46. MetaNetX MNXR104930.
- Phosphoenolpyruvate [cytosol] + Trehalose [extracellular space] => Pyruvate [cytosol] + Alpha,alpha'-Trehalose 6-phosphate [cytosol]. Trehalose transport via PEP:Pyr PTS (EC 2.7.1.69), encoded by k141_6_123 or (k141_20_18 and k141_20_19 and k141_53_85) or (k141_20_18 and k141_20_19 and k141_6_28). MetaNetX MNXR104931.
- H+ [extracellular space] + L-Tryptophan [extracellular space] => H+ [cytosol] + L-Tryptophan [cytosol]. L tryptophan reversible transport via proton symport, encoded by k141_6_18. Rhea 28879, 28880; MetaNetX MNXR104950.
- ATP [cytosol] + H2O [cytosol] + Thiosulfate [extracellular space] => ADP [cytosol] + H+ [cytosol] + Phosphate [cytosol] + Thiosulfate [cytosol]. Thiosulfate transport via ABC system (EC 3.6.3.25), encoded by k141_6_86 or k141_8_117. Rhea 29871, 29872; MetaNetX MNXR104964.
- Trithionate [extracellular space] => Trithionate [periplasm]. Trithionate transport, no gene assigned. MetaNetX MNXR104975.
- H+ [extracellular space] + L-Tyrosine [extracellular space] => H+ [cytosol] + L-Tyrosine [cytosol]. L tyrosine reversible transport via proton symport, encoded by k141_6_18. Rhea 28875, 28876; MetaNetX MNXR105003.
- H+ [extracellular space] + Urate [extracellular space] => H+ [cytosol] + Urate [cytosol]. Urate permease, encoded by k141_65_27. MetaNetX MNXR105146.
- H+ [extracellular space] + Uracil [extracellular space] => H+ [cytosol] + Uracil [cytosol]. Uracil transport in via proton symport, encoded by k141_12_84 or k141_65_27. Rhea 29239, 29240; MetaNetX MNXR105148.
- ATP [cytosol] + H2O [cytosol] + L-Valine [extracellular space] => ADP [cytosol] + H+ [cytosol] + Phosphate [cytosol] + L-Valine [cytosol]. L-valine transport via ABC system, encoded by k141_18_32 or k141_23_2 or k141_55_28 or k141_55_29 or k141_6_17 or (k141_42_94 and k141_8_117). Rhea 29803, 29804; MetaNetX MNXR105187.
- H+ [extracellular space] + L-Valine [extracellular space] => H+ [cytosol] + L-Valine [cytosol]. L valine reversible transport via proton symport, encoded by k141_29_32 or k141_69_10 or k141_6_19. MetaNetX MNXR105188.
- H+ [extracellular space] + Xanthine [extracellular space] => H+ [cytosol] + Xanthine [cytosol]. Xanthine transport in via proton symport, encoded by k141_12_84 or k141_65_27. Rhea 29663, 29664; MetaNetX MNXR105227.
- ATP [cytosol] + H2O [cytosol] + Xylotriose [extracellular space] => ADP [cytosol] + H+ [cytosol] + Phosphate [cytosol] + Xylotriose [cytosol]. Xylotriose ABC transport, encoded by k141_15_237. MetaNetX MNXR105250.
- ATP [cytosol] + H2O [cytosol] + Xylan (4 backbone units, 1 glcur side chain) [extracellular space] => ADP [cytosol] + H+ [cytosol] + Phosphate [cytosol] + Xylan (4 backbone units, 1 glcur side chain) [cytosol]. Oligo-xylan ABC transport, encoded by k141_15_237 or (k141_28_65 and k141_28_66 and k141_6_68 and k141_6_69). MetaNetX MNXR105251.
- ATP [cytosol] + H2O [cytosol] + Xylobiose [extracellular space] => ADP [cytosol] + H+ [cytosol] + Phosphate [cytosol] + Xylobiose [cytosol]. Xylobiose ABC transport, encoded by k141_15_237. MetaNetX MNXR105252.
- ATP [cytosol] + H2O [cytosol] + D-Xylose [extracellular space] => ADP [cytosol] + H+ [cytosol] + Phosphate [cytosol] + D-Xylose [cytosol]. D-xylose transport via ABC system, encoded by k141_15_237 or (k141_6_137 and k141_8_116) or (k141_28_65 and k141_28_66 and k141_6_68 and k141_6_69). Rhea 29899, 29900; MetaNetX MNXR105268.
- H+ [extracellular space] + D-Xylose [extracellular space] => H+ [cytosol] + D-Xylose [cytosol]. D-xylose transport in via proton symport, encoded by k141_12_203 or k141_15_49. Rhea 28959, 28960; MetaNetX MNXR105271.
- ATP [cytosol] + H2O [cytosol] + Zinc [extracellular space] => ADP [cytosol] + H+ [cytosol] + Phosphate [cytosol] + Zinc [cytosol]. Zinc transport via ABC system (EC 3.6.3.5), encoded by k141_69_31 or k141_7_142 or (k141_69_30 and k141_8_42) or (k141_8_41 and k141_8_42) or (k141_34_9 and k141_8_41 and k141_8_42) or (k141_34_9 and k141_8_41 and k141_8_93) or (k141_69_29 and k141_8_41 and k141_8_42) or (k141_8_41 and k141_8_42 and k141_8_43). Rhea 29795, 29796; MetaNetX MNXR105281.
- Folate [extracellular space] => Folate [cytosol]. Facilitated diffusion, encoded by k141_6_85 and k141_6_86 and k141_6_87. MetaNetX MNXR105408.
- R Acetoin [extracellular space] + ATP [cytosol] + H2O [cytosol] => R Acetoin [cytosol] + ADP [cytosol] + H+ [cytosol] + Phosphate [cytosol]. Acetoin transport via ABC system, encoded by k141_32_81 or (k141_32_76 and k141_64_16). MetaNetX MNXR95424.
- R Acetoin [cytosol] + ATP [cytosol] + H2O [cytosol] => R Acetoin [extracellular space] + ADP [cytosol] + H+ [cytosol] + Phosphate [cytosol]. Acetoin efflux  via ABC system, encoded by k141_32_76 and k141_64_16. MetaNetX MNXR95425.
- ATP [cytosol] + Choline [extracellular space] + H2O [cytosol] => ADP [cytosol] + Choline [cytosol] + H+ [cytosol] + Phosphate [cytosol]. Choline transport via ABC system, encoded by (k141_53_156 and k141_53_157) or (k141_15_121 and k141_53_156 and k141_53_157). Rhea 38715, 38716; MetaNetX MNXR96691.
- ATP [cytosol] + Choline [cytosol] + H2O [cytosol] => ADP [cytosol] + Choline [extracellular space] + H+ [cytosol] + Phosphate [cytosol]. T00114b, encoded by k141_53_156 and k141_53_157.
- Co2+ [cytosol] <=> Co2+ [extracellular space]. Cobalt (Co+2) transport via diffusion (extracellular to cytoplasm), encoded by k141_12_70 or k141_17_18 or k141_20_119 or k141_32_17. Rhea 28578, 28579; MetaNetX MNXR96821.
- ATP [cytosol] + Co2+ [extracellular space] + H2O [cytosol] => ADP [cytosol] + Co2+ [cytosol] + H+ [cytosol] + Phosphate [cytosol]. Cobalt transport via ABC system, encoded by k141_63_20 or k141_6_86 or (k141_6_85 and k141_6_86 and k141_6_87). Rhea 32779, 32780; MetaNetX MNXR96862.
- ATP [cytosol] + Copper [extracellular space] + H2O [cytosol] => ADP [cytosol] + Copper [cytosol] + H+ [cytosol] + Phosphate [cytosol]. Copper transport via ABC system (EC 3.6.3.4), encoded by k141_7_137. Rhea 10376, 10377; MetaNetX MNXR96952.
- ATP [cytosol] + Copper [cytosol] + H2O [cytosol] => ADP [cytosol] + Copper [extracellular space] + H+ [cytosol] + Phosphate [cytosol]. Copper export via ATPase (EC 3.6.3.4), encoded by k141_7_136 or k141_7_137 or (k141_7_136 and k141_7_137). Rhea 10376, 10377; MetaNetX MNXR96950.
- ATP [cytosol] + H2O [cytosol] + D-Methionine [extracellular space] => ADP [cytosol] + H+ [cytosol] + D-Methionine [cytosol] + Phosphate [cytosol]. D-methionine transport via ABC system, encoded by (k141_15_277 and k141_15_278) or (k141_18_32 and k141_6_17) or (k141_12_156 and k141_15_203 and k141_15_205) or (k141_12_156 and k141_15_277 and k141_15_279) or (k141_15_203 and k141_15_204 and k141_15_205) or (k141_15_277 and k141_15_278 and k141_15_279). Rhea 29767, 29768; MetaNetX MNXR101472.
- H+ [extracellular space] + D-Methionine [cytosol] => H+ [cytosol] + D-Methionine [extracellular space]. Methionine antiporter, encoded by k141_15_281.
- ATP [cytosol] + H2O [cytosol] + Magnesium [extracellular space] => ADP [cytosol] + H+ [cytosol] + Magnesium [cytosol] + Phosphate [cytosol]. Magnesium transport via ABC system (EC 3.6.3.2), encoded by k141_15_274 or k141_32_17. Rhea 10260, 10261; MetaNetX MNXR101505.
- Magnesium [cytosol] <=> Magnesium [extracellular space]. Magnesium transport in/out via permease (no H+), encoded by k141_12_70 or k141_17_18 or k141_20_119 or k141_32_17 or k141_43_47 or k141_63_22. Rhea 29827, 29828; MetaNetX MNXR101507.
- ATP [cytosol] + H2O [cytosol] + Manganese [extracellular space] => ADP [cytosol] + H+ [cytosol] + Manganese [cytosol] + Phosphate [cytosol]. Manganese transport via ABC system (EC 3.6.3.35), encoded by k141_23_5 or (k141_69_30 and k141_69_31) or (k141_69_30 and k141_8_42) or (k141_69_29 and k141_69_30 and k141_69_31). Rhea 17365, 17366; MetaNetX MNXR101680.
- 2 H+ [extracellular space] + Manganese [cytosol] => 2 H+ [cytosol] + Manganese [extracellular space]. Mn2t, encoded by k141_7_193.
- H+ [extracellular space] + Manganese [extracellular space] => H+ [cytosol] + Manganese [cytosol]. Manganese transport in via proton symport, encoded by k141_7_193. Rhea 29007, 29008; MetaNetX MNXR101681.
- ATP [cytosol] + H2O [cytosol] + D-Ribose [extracellular space] => ADP [cytosol] + H+ [cytosol] + Phosphate [cytosol] + D-Ribose [cytosol]. D-ribose transport via ABC system (EC 3.6.3.17), encoded by k141_28_46 or k141_69_15 or k141_6_137 or (k141_15_162 and k141_6_137) or (k141_15_162 and k141_6_137 and k141_6_142) or (k141_15_264 and k141_28_46 and k141_69_16). Rhea 29903, 29904; MetaNetX MNXR104034.
- ATP [cytosol] + H2O [cytosol] + D-Ribose [cytosol] => ADP [cytosol] + H+ [cytosol] + Phosphate [cytosol] + D-Ribose [extracellular space]. D ribose transport out via ABC system, encoded by k141_15_162 or k141_15_163 or (k141_15_162 and k141_6_137). Rhea 29903, 29904; MetaNetX MNXR104035.

Subsystem: Transport